AGORA2 Escherichia coli 8 0416: Plant polysaccharide degradation
Organism: Escherichia coli 8 0416
5 reactions and 4 genes.

1. UDP-apiose:apigenin 7-O-beta-D-glucoside 2-O-beta-D-apiofuranosyltransferase (ABGAFT)
   Apigenin 7-O-beta-D-glucoside + UDP-apiose ⇌ Apigenin 7-O-[beta-D-apiosyl-(1->2)-beta-D-glucoside] + H+ + UDP  (cytosol)
   Genes: BF06_RS23125

2. ATP:L-arabinose 1-phosphotransferase (ARABPT)
   L-arabinose + ATP ⇌ ADP + beta-L-Arabinose 1-phosphate  (cytosol)
   Genes: WP_000144081.1 or BF06_RS04025

3. a-galactosidase (melibiose) (GALS3), EC 3.2.1.22
   H2O + Melibiose → D-Galactose + D-glucose  (cytosol)
   Genes: BF06_RS02860
   MetaNetX MNXR93706

4. a-galactosidase (stachyose) (STYSGH), EC 3.2.1.22
   H2O + Stachyose ⇌ D-Galactose + Raffinose  (cytosol)
   Genes: BF06_RS02860
   MetaNetX MNXR35877

5. Raffinose galactohydrolase (RAFGH), EC 3.2.1.22
   H2O + Raffinose → D-Galactose + Sucrose  (cytosol)
   Genes: BF06_RS02860
   MetaNetX MNXR32322

Genes: BF06_RS23125, WP_000144081.1, BF06_RS04025, BF06_RS02860